Cofactor and Prosthetic Group Metabolism in an organism or community that the file does not name
Subsystem of GCF_027695885.1 (pascalaldo/bigg_models_data), a genome-scale metabolic model of an organism or community that the file does not name. It holds 13 reactions and 14 genes.
The model file names no subsystems; reactions are grouped by the subsystem or pathway that their identifiers have in BiGG, VMH, KEGG or MetaCyc, so a group may be only a fragment of its pathway.

1. Aminopyrimidine aminohydrolase
   H2O + Thiamin => 4-Amino-5-hydroxymethyl-2-methylpyrimidine + 4-Methyl-5-(2-hydroxyethyl)-thiazole + H+  (cytosol)

2. ATP:GTP 3'-diphosphotransferase, EC 2.7.6.5
   ATP + GTP => AMP + Guanosine 3'-diphosphate 5'-triphosphate + H+  (cytosol)
   Genes: CLOINNGCF_027695885_20850
   Rhea 22088, 22089; KEGG R00429; MetaNetX MNXR100457

3. NAD kinase
   ATP + Nicotinamide adenine dinucleotide => ADP + Nicotinamide adenine dinucleotide phosphate + H+  (cytosol)
   Genes: CLOINNGCF_027695885_00105

4. Nucleotide phosphatase
   Nicotinate D-ribonucleoside + Phosphate <=> Nicotinate + Alpha-D-Ribose 1-phosphate + H+  (cytosol)
   Genes: CLOINNGCF_027695885_09190

5. Purine-nucleoside phosphorylase
   Phosphate + N Ribosylnicotinamide <=> Nicotinamide + Alpha-D-Ribose 1-phosphate + H+  (cytosol)
   Genes: CLOINNGCF_027695885_09190

6. Phosphopantothenate-cysteine ligase
   D-4'-Phosphopantothenate + CTP + L-Cysteine => N-((R)-4-Phosphopantothenoyl)-L-cysteine + CMP + Diphosphate + H+  (cytosol)
   Genes: CLOINNGCF_027695885_10860

7. Staphyloferrin A Mediated Iron Acquisition
   Fe2+ + Staphyloferrin A <=> Iron bound extracellular staphyloferrin A  (extracellular space)
   Genes: CLOINNGCF_027695885_03075

8. Staphyloferrin B Mediated Iron Acquisition
   Fe2+ + Staphyloferrin B <=> Iron bound extracellular staphyloferrin B  (extracellular space)
   Genes: CLOINNGCF_027695885_03075

9. Hydrogen peroxide reductase (thioredoxin), EC 1.11.1.15, 1.11.1.16
   Hydrogen peroxide + Reduced thioredoxin => 2 H2O + Oxidized thioredoxin  (cytosol)
   Genes: CLOINNGCF_027695885_02415 or CLOINNGCF_027695885_12725 or CLOINNGCF_027695885_17255 or CLOINNGCF_027695885_17500 or (CLOINNGCF_027695885_02415 and CLOINNGCF_027695885_11145) or (CLOINNGCF_027695885_02415 and CLOINNGCF_027695885_17500) or (CLOINNGCF_027695885_03145 and CLOINNGCF_027695885_17255)
   MetaNetX MNXR104815

10. Thiazole phosphate synthesis
   ATP + L-Cysteine + 1-deoxy-D-xylulose 5-phosphate + L-Tyrosine => 4-Hydroxy-benzyl alcohol + 4-Methyl-5-(2-phosphoethyl)-thiazole + L-Alanine + AMP + CO2 + H2O + Diphosphate + H+  (cytosol)
   Genes: CLOINNGCF_027695885_19155

11. Thiamine diphosphokinase
   ATP + Thiamin => AMP + Thiamine diphosphate + H+  (cytosol)
   Genes: CLOINNGCF_027695885_22070

12. GcvH-L complex ADP ribosylation
   N-Lipoyl gcvh-L protein + Nicotinamide adenine dinucleotide => N-Lipoyl ADP-ribose gcvh-L protein + Nicotinamide  (cytosol)

13. GcvH-L complex reverse ADP ribosylation
   N-Lipoyl ADP-ribose gcvh-L protein + H2O => ADPribose + N-Lipoyl gcvh-L protein + H+  (cytosol)
   Genes: CLOINNGCF_027695885_05285